GCF_001422865 (apachecolab/GEM-Generation-Pipeline): Glycine, serine and threonine metabolism
Organism: an organism or community that the file does not name
3 reactions and 5 genes.
The model file names no subsystems; reactions are grouped by the subsystem or pathway that their identifiers have in BiGG, VMH, KEGG or MetaCyc, so a group may be only a fragment of its pathway.

- Glycine + H+ + Succinyl-CoA <-> 5-Amino-4-oxopentanoate + CO2 + CoA in the cytosol. ALAS, no gene assigned.
- Betaine aldehyde + H2O + NAD+ -> Glycine betaine + 2 H+ + NADH in the cytosol. Betaine-aldehyde dehydrogenase (EC 1.2.1.8), encoded by WP_056574599.1 or WP_056577081.1 or WP_200914404.1.
- Glycine + H+ + Lipoylprotein S2X -> S Aminomethyldihydrolipoylprotein CH6NS2X + CO2 in the cytosol. Glycine-cleavage complex (EC 1.4.4.2), encoded by WP_056574514.1 or WP_235492988.1.

Genes: WP_056574599.1, WP_056577081.1, WP_200914404.1, WP_056574514.1, WP_235492988.1